KBase model GCF_000022605.2: Streptomycin biosynthesis
Organism: Blattabacterium sp. (Blattella germanica) str. Bge
4 reactions and 2 genes.
The model file names no subsystems; reactions are grouped by the subsystem or pathway that their identifiers have in BiGG, VMH, KEGG or MetaCyc, so a group may be only a fragment of its pathway.

- Glucose-1-phosphate + TTP <=> PPi + dTDPglucose in the cytosol. dTTP:alpha-D-glucose-1-phosphate thymidylyltransferase (EC 2.7.7.24), encoded by BLBBGE_RS00560 and BLBBGE_RS02980.
- dTDPglucose => H2O + dTDP-4-oxo-6-deoxy-D-glucose in the cytosol. dTDPglucose 4,6-hydro-lyase (EC 4.2.1.46), no gene assigned.
- dTDP-4-oxo-6-deoxy-D-glucose => dTDP-4-oxo-L-rhamnose in the cytosol. dTDP-4-dehydro-6-deoxy-D-glucose 3,5-epimerase (EC 5.1.3.13), no gene assigned.
- NADPH + H+ + dTDP-4-oxo-L-rhamnose => NADP + dTDP-rhamnose in the cytosol. dTDP-6-deoxy-L-mannose:NADP+ 4-oxidoreductase (EC 1.1.1.133), no gene assigned.